Biosynthesis of secondary metabolites - Sporosarcina ureae
KEGG pathway sure01110
Organism: Sporosarcina ureae (Prokaryotes > Bacteria > Bacilli > Sporosarcina)
Derived from the reference map by orthology, which does not show that the pathway is active here.
Only part of this genome's gene assignments is listed here.
Class: Pathway map

[Riboflavin biosynthesis, plants and bacteria, GTP => riboflavin/FMN/FAD (module M00125, complete in this genome)]
Step 1: GTP <=> 2,5-Diamino-6-(5-phospho-D-ribosylamino)pyrimidin-4(3H)-one. GTP + 4 H2O <=> Formate + 2,5-Diamino-6-(5-phospho-D-ribosylamino)pyrimidin-4(3H)-one + 2 Orthophosphate (R00425, EC 3.5.4.25). Catalysed by 3,4-dihydroxy 2-butanone 4-phosphate synthase / GTP cyclohydrolase II: SporoP32a_03715.
Step 2: 2,5-Diamino-6-(5-phospho-D-ribosylamino)pyrimidin-4(3H)-one <=> 5-Amino-6-(5'-phosphoribosylamino)uracil. Reaction R03459.
Step 3: 5-Amino-6-(5'-phosphoribosylamino)uracil <=> 5-Amino-6-(5'-phospho-D-ribitylamino)uracil. Reaction R03458.
Step 4: 5-Amino-6-(5'-phospho-D-ribitylamino)uracil <=> 5-Amino-6-(1-D-ribitylamino)uracil. Reaction R07280.
Step 5: New starting compound: D-Ribulose 5-phosphate <=> L-3,4-Dihydroxybutan-2-one 4-phosphate. D-Ribulose 5-phosphate <=> L-3,4-Dihydroxybutan-2-one 4-phosphate + Formate (R07281, EC 4.1.99.12). Catalysed by 3,4-dihydroxy 2-butanone 4-phosphate synthase / GTP cyclohydrolase II: SporoP32a_03715.
Step 6: 5-Amino-6-(1-D-ribitylamino)uracil + L-3,4-Dihydroxybutan-2-one 4-phosphate <=> 6,7-Dimethyl-8-(D-ribityl)lumazine. 5-Amino-6-(1-D-ribitylamino)uracil + L-3,4-Dihydroxybutan-2-one 4-phosphate <=> 6,7-Dimethyl-8-(D-ribityl)lumazine + 2 H2O + Orthophosphate (R04457, EC 2.5.1.78). Catalysed by 6,7-dimethyl-8-ribityllumazine synthase: ribH (SporoP32a_03710).
Step 7: 6,7-Dimethyl-8-(D-ribityl)lumazine <=> Riboflavin. Reaction R00066.
Step 8: Riboflavin <=> FMN. ATP + Riboflavin <=> ADP + FMN (R00549, EC 2.7.1.26). Catalysed by riboflavin kinase / FMN adenylyltransferase: SporoP32a_15120.
Step 9: FMN <=> FAD. ATP + FMN <=> Diphosphate + FAD (R00161, EC 2.7.7.2). Catalysed by riboflavin kinase / FMN adenylyltransferase: SporoP32a_15120.

[Leucine biosynthesis, 2-oxoisovalerate => 2-oxoisocaproate (module M00432, complete in this genome)]
Step 1: 3-Methyl-2-oxobutanoic acid + Acetyl-CoA <=> alpha-Isopropylmalate. alpha-Isopropylmalate + CoA <=> Acetyl-CoA + 3-Methyl-2-oxobutanoic acid + H2O (R01213, EC 2.3.3.13). Catalysed by 2-isopropylmalate synthase: SporoP32a_13165.
Step 2: alpha-Isopropylmalate <=> (2R,3S)-3-Isopropylmalate. alpha-Isopropylmalate <=> 2-Isopropylmaleate + H2O (R03968, EC 4.2.1.33). Catalysed by 3-isopropylmalate/(R)-2-methylmalate dehydratase small subunit: SporoP32a_13180. Then: (2R,3S)-3-Isopropylmalate <=> 2-Isopropylmaleate + H2O (R04001, EC 4.2.1.33). Catalysed by 3-isopropylmalate/(R)-2-methylmalate dehydratase small subunit: SporoP32a_13180.
Step 3: (2R,3S)-3-Isopropylmalate => 4-Methyl-2-oxopentanoate. (2R,3S)-3-Isopropylmalate + NAD+ <=> (2S)-2-Isopropyl-3-oxosuccinate + NADH + H+ (R04426, EC 1.1.1.85). Catalysed by 3-isopropylmalate dehydrogenase: SporoP32a_13170. Then: 4-Methyl-2-oxopentanoate + CO2 <=> (2S)-2-Isopropyl-3-oxosuccinate (R01652). Non-enzymatic.

[Histidine biosynthesis, PRPP => histidine (module M00026, partly present)]
Step 1: 5-Phospho-alpha-D-ribose 1-diphosphate <=> 1-(5-Phospho-D-ribosyl)-ATP. Reaction R01071.
Step 2: 1-(5-Phospho-D-ribosyl)-ATP <=> Phosphoribosyl-AMP. 1-(5-Phospho-D-ribosyl)-ATP + H2O <=> Phosphoribosyl-AMP + Diphosphate (R04035, EC 3.6.1.31). Catalysed by phosphoribosyl-AMP cyclohydrolase / phosphoribosyl-ATP pyrophosphohydrolase: SporoP32a_03570.
Step 3: Phosphoribosyl-AMP <=> 5-(5-Phospho-D-ribosylaminoformimino)-1-(5-phosphoribosyl)-imidazole-4-carboxamide. Phosphoribosyl-AMP + H2O <=> 5-(5-Phospho-D-ribosylaminoformimino)-1-(5-phosphoribosyl)-imidazole-4-carboxamide (R04037, EC 3.5.4.19). Catalysed by phosphoribosyl-AMP cyclohydrolase / phosphoribosyl-ATP pyrophosphohydrolase: SporoP32a_03570.
Step 4: 5-(5-Phospho-D-ribosylaminoformimino)-1-(5-phosphoribosyl)-imidazole-4-carboxamide <=> N-(5'-Phospho-D-1'-ribulosylformimino)-5-amino-1-(5''-phospho-D-ribosyl)-4-imidazolecarboxamide. Reaction R04640.
Step 5: N-(5'-Phospho-D-1'-ribulosylformimino)-5-amino-1-(5''-phospho-D-ribosyl)-4-imidazolecarboxamide <=> D-erythro-1-(Imidazol-4-yl)glycerol 3-phosphate. Reaction R04558.
Step 6: D-erythro-1-(Imidazol-4-yl)glycerol 3-phosphate <=> 3-(Imidazol-4-yl)-2-oxopropyl phosphate. D-erythro-1-(Imidazol-4-yl)glycerol 3-phosphate <=> 3-(Imidazol-4-yl)-2-oxopropyl phosphate + H2O (R03457, EC 4.2.1.19). Catalysed by imidazoleglycerol-phosphate dehydratase: hisB (SporoP32a_03585).
Step 7: 3-(Imidazol-4-yl)-2-oxopropyl phosphate <=> L-Histidinol phosphate. L-Histidinol phosphate + 2-Oxoglutarate <=> 3-(Imidazol-4-yl)-2-oxopropyl phosphate + L-Glutamate (R03243, EC 2.6.1.9). Catalysed by histidinol-phosphate aminotransferase: SporoP32a_03565, SporoP32a_15795.
Step 8: L-Histidinol phosphate <=> L-Histidinol. L-Histidinol phosphate + H2O <=> L-Histidinol + Orthophosphate (R03013, EC 3.1.3.15). Catalysed by histidinol-phosphatase (PHP family): SporoP32a_03605.
Step 9: L-Histidinol <=> L-Histidinal. L-Histidinol + NAD+ <=> L-Histidinal + NADH + H+ (R03012, EC 1.1.1.23). Catalysed by histidinol dehydrogenase: SporoP32a_03590.
Step 10: L-Histidinal <=> L-Histidine. L-Histidinal + H2O + NAD+ <=> L-Histidine + NADH + H+ (R01163, EC 1.1.1.23). Catalysed by histidinol dehydrogenase: SporoP32a_03590.

[Ornithine-ammonia cycle (module M00978, partly present)]
Step 1: Ammonia <=> L-Glutamine. ATP + L-Glutamate + Ammonia <=> ADP + Orthophosphate + L-Glutamine (R00253, EC 6.3.1.2). Catalysed by glutamine synthetase: SporoP32a_05005, SporoP32a_06190.
Step 2: L-Glutamine <=> Carbamoyl phosphate. 2 ATP + L-Glutamine + HCO3- + H2O <=> 2 ADP + Orthophosphate + L-Glutamate + Carbamoyl phosphate (R00575, EC 6.3.5.5). Catalysed by carbamoyl-phosphate synthase large subunit: SporoP32a_14605; carbamoyl-phosphate synthase small subunit: SporoP32a_14600.
Step 3: Carbamoyl phosphate <=> L-Citrulline. Carbamoyl phosphate + L-Ornithine <=> Orthophosphate + L-Citrulline (R01398, EC 2.1.3.3). Catalysed by ornithine carbamoyltransferase: SporoP32a_02610.
Step 4: L-Citrulline <=> N-(L-Arginino)succinate. ATP + L-Citrulline + L-Aspartate <=> AMP + Diphosphate + N-(L-Arginino)succinate (R01954, EC 6.3.4.5). Catalysed by argininosuccinate synthase: SporoP32a_03615.
Step 5: N-(L-Arginino)succinate <=> L-Arginine. N-(L-Arginino)succinate <=> Fumarate + L-Arginine (R01086, EC 4.3.2.1). Catalysed by argininosuccinate lyase: SporoP32a_03855.
Step 6: L-Arginine <=> CO2 + Ammonia. Reaction R13308.

[C10-C20 isoprenoid biosynthesis, bacteria (module M00364, partly present)]
Step 1: Dimethylallyl diphosphate + Isopentenyl diphosphate <=> Geranyl diphosphate. Dimethylallyl diphosphate + Isopentenyl diphosphate <=> Diphosphate + Geranyl diphosphate (R01658, EC 2.5.1.1). Catalysed by geranylgeranyl diphosphate synthase, type II: SporoP32a_00445.
Step 2: Geranyl diphosphate + Isopentenyl diphosphate <=> trans,trans-Farnesyl diphosphate. Geranyl diphosphate + Isopentenyl diphosphate <=> Diphosphate + trans,trans-Farnesyl diphosphate (R02003, EC 2.5.1.10). Catalysed by geranylgeranyl diphosphate synthase, type II: SporoP32a_00445.
Step 3: trans,trans-Farnesyl diphosphate + Isopentenyl diphosphate <=> Geranylgeranyl diphosphate. trans,trans-Farnesyl diphosphate + Isopentenyl diphosphate <=> Diphosphate + Geranylgeranyl diphosphate (R02061, EC 2.5.1.29). Catalysed by geranylgeranyl diphosphate synthase, type II: SporoP32a_00445.

[Further reactions]
- 3-Oxo-OPC8-CoA <=> OPC6-CoA. OPC6-CoA + Acetyl-CoA <=> CoA + 3-Oxo-OPC8-CoA (R07891, EC 2.3.1.16). Catalysed by acetyl-CoA acyltransferase: SporoP32a_04530.
- 3-Oxo-OPC6-CoA <=> OPC4-CoA. OPC4-CoA + Acetyl-CoA <=> CoA + 3-Oxo-OPC6-CoA (R07895, EC 2.3.1.16). Catalysed by acetyl-CoA acyltransferase: SporoP32a_04530.
- 3-Oxo-OPC4-CoA <=> (+)-7-Isojasmonic acid CoA. (+)-7-Isojasmonic acid CoA + Acetyl-CoA <=> CoA + 3-Oxo-OPC4-CoA (R07899, EC 2.3.1.16). Catalysed by acetyl-CoA acyltransferase: SporoP32a_04530.
- Acetyl-CoA <=> Acetoacetyl-CoA. 2 Acetyl-CoA <=> CoA + Acetoacetyl-CoA (R00238, EC 2.3.1.16, 2.3.1.9). Catalysed by acetyl-CoA C-acetyltransferase: SporoP32a_08810; acetyl-CoA acyltransferase: SporoP32a_04530.
- (1R,6R)-6-Hydroxy-2-succinylcyclohexa-2,4-diene-1-carboxylate <=> 2-Succinylbenzoate. 2-Succinylbenzoate + H2O <=> (1R,6R)-6-Hydroxy-2-succinylcyclohexa-2,4-diene-1-carboxylate (R04031, EC 4.2.1.113). Catalysed by o-succinylbenzoate synthase: SporoP32a_03730.
- 2-Succinylbenzoyl-CoA <=> 1,4-Dihydroxy-2-naphthoyl-CoA. 2-Succinylbenzoyl-CoA <=> 1,4-Dihydroxy-2-naphthoyl-CoA + H2O (R07263, EC 4.1.3.36). Catalysed by naphthoate synthase: SporoP32a_04055.
- 1,4-Dihydroxy-2-naphthoyl-CoA <=> 1,4-Dihydroxy-2-naphthoate. 1,4-Dihydroxy-2-naphthoyl-CoA + H2O <=> 1,4-Dihydroxy-2-naphthoate + CoA (R07262, EC 3.1.2.28). Catalysed by 1,4-dihydroxy-2-naphthoyl-CoA hydrolase: SporoP32a_04445.
- 3-Methyl-2-oxobutanoic acid <=> L-Valine. L-Valine + 2-Oxoglutarate <=> 3-Methyl-2-oxobutanoic acid + L-Glutamate (R01214, EC 2.6.1.42). Catalysed by branched-chain amino acid aminotransferase: SporoP32a_15465, SporoP32a_16165.
- (S)-3-Methyl-2-oxopentanoic acid <=> L-Isoleucine. L-Isoleucine + 2-Oxoglutarate <=> (S)-3-Methyl-2-oxopentanoic acid + L-Glutamate (R02199, EC 2.6.1.42). Catalysed by branched-chain amino acid aminotransferase: SporoP32a_15465, SporoP32a_16165.
- (S)-4-Amino-5-oxopentanoate <=> 5-Aminolevulinate. 5-Aminolevulinate <=> (S)-4-Amino-5-oxopentanoate (R02272, EC 5.4.3.8). Catalysed by glutamate-1-semialdehyde 2,1-aminomutase: SporoP32a_02250, SporoP32a_05765.
- Hydroxymethylbilane <=> Uroporphyrinogen III. Hydroxymethylbilane <=> Uroporphyrinogen III + H2O (R03165, EC 4.2.1.75). Catalysed by uroporphyrinogen-III synthase: SporoP32a_02260.
- Hydrogen peroxide <=> Oxygen. 2 Hydrogen peroxide <=> Oxygen + 2 H2O (R00009, EC 1.11.1.6). Catalysed by catalase: SporoP32a_02680, SporoP32a_06735.
- Hydroxypyruvate <=> D-Glycerate. D-Glycerate + NAD+ <=> Hydroxypyruvate + NADH + H+ (R01388, EC 1.1.1.81). Catalysed by glyoxylate/hydroxypyruvate/2-ketogluconate reductase: SporoP32a_01480.
- Hydroxypyruvate <=> D-Glycerate. D-Glycerate + NADP+ <=> Hydroxypyruvate + NADPH + H+ (R01392, EC 1.1.1.79, 1.1.1.81). Catalysed by glyoxylate/hydroxypyruvate/2-ketogluconate reductase: SporoP32a_01480.
- Glycine <=> Ammonia. Glycine + Tetrahydrofolate + NAD+ <=> 5,10-Methylenetetrahydrofolate + Ammonia + CO2 + NADH + H+ (R01221, EC 1.4.1.27). Catalysed by dihydrolipoyl dehydrogenase: SporoP32a_00500, SporoP32a_14210; glycine cleavage system H protein: SporoP32a_04505.
- Demethylmenaquinol <=> Menaquinol. Demethylmenaquinol + S-Adenosyl-L-methionine <=> Menaquinol + S-Adenosyl-L-homocysteine (R09736, EC 2.1.1.163). Catalysed by demethylmenaquinone methyltransferase / 2-methoxy-6-polyprenyl-1,4-benzoquinol methylase: SporoP32a_15760.
- 2-Methoxy-6-all-trans-polyprenyl-1,4-benzoquinol <=> 5-Methoxy-2-methyl-3-(all-trans-polyprenyl)benzene-1,4-diol. S-Adenosyl-L-methionine + 2-Methoxy-6-all-trans-polyprenyl-1,4-benzoquinol <=> S-Adenosyl-L-homocysteine + 5-Methoxy-2-methyl-3-(all-trans-polyprenyl)benzene-1,4-diol (R09737, EC 2.1.1.201). Catalysed by demethylmenaquinone methyltransferase / 2-methoxy-6-polyprenyl-1,4-benzoquinol methylase: SporoP32a_15760.
- 4-(Cytidine 5'-diphospho)-2-C-methyl-D-erythritol <=> 2-Phospho-4-(cytidine 5'-diphospho)-2-C-methyl-D-erythritol. 4-(Cytidine 5'-diphospho)-2-C-methyl-D-erythritol + ATP <=> 2-Phospho-4-(cytidine 5'-diphospho)-2-C-methyl-D-erythritol + ADP (R05634, EC 2.7.1.148). Catalysed by 4-diphosphocytidyl-2-C-methyl-D-erythritol kinase: ipk (SporoP32a_09885).
- 2-Phospho-4-(cytidine 5'-diphospho)-2-C-methyl-D-erythritol <=> 2-C-Methyl-D-erythritol 2,4-cyclodiphosphate. 2-Phospho-4-(cytidine 5'-diphospho)-2-C-methyl-D-erythritol <=> 2-C-Methyl-D-erythritol 2,4-cyclodiphosphate + CMP (R05637, EC 4.6.1.12). Catalysed by 2-C-methyl-D-erythritol 2,4-cyclodiphosphate synthase: SporoP32a_08350.
- Uroporphyrinogen III <=> Precorrin 2. 2 S-Adenosyl-L-methionine + Uroporphyrinogen III <=> 2 S-Adenosyl-L-homocysteine + Precorrin 2 (R03194, EC 2.1.1.107). Catalysed by uroporphyrin-III C-methyltransferase: SporoP32a_05945.
- 2,3,4,5-Tetrahydrodipicolinate <=> LL-2,6-Diaminoheptanedioate. LL-2,6-Diaminoheptanedioate + 2-Oxoglutarate <=> 2,3,4,5-Tetrahydrodipicolinate + L-Glutamate + H2O (R07613, EC 2.6.1.83). Catalysed by LL-diaminopimelate aminotransferase: SporoP32a_11710.
- Acetyl-CoA + Oxaloacetate <=> Citrate. Citrate + CoA <=> Acetyl-CoA + H2O + Oxaloacetate (R00351, EC 2.3.3.5). Catalysed by 2-methylcitrate synthase: SporoP32a_02875.
- Isocitrate <=> Glyoxylate. Isocitrate <=> Succinate + Glyoxylate (R00479, EC 4.1.3.1). Catalysed by isocitrate/methylisocitrate lyase: SporoP32a_13215.
- L-Serine <=> O-Acetyl-L-serine. L-Serine + Acetyl-CoA <=> O-Acetyl-L-serine + CoA (R00586, EC 2.3.1.30). Catalysed by serine O-acetyltransferase: SporoP32a_08340.
- Chorismate <=> Anthranilate. Chorismate + Ammonia <=> Anthranilate + Pyruvate + H2O (R00985, EC 4.1.3.27). Catalysed by anthranilate synthase component I: SporoP32a_08570.
- Chorismate <=> Anthranilate. Chorismate + L-Glutamine <=> Anthranilate + Pyruvate + L-Glutamate (R00986, EC 4.1.3.27). Catalysed by anthranilate synthase component I: SporoP32a_08570.
- 3-Methyl-2-oxobutanoic acid <=> 2-Dehydropantoate. 5,10-Methylenetetrahydrofolate + 3-Methyl-2-oxobutanoic acid + H2O <=> Tetrahydrofolate + 2-Dehydropantoate (R01226, EC 2.1.2.11). Catalysed by 3-methyl-2-oxobutanoate hydroxymethyltransferase: SporoP32a_15880.
- L-Aspartate 4-semialdehyde <=> L-Homoserine. L-Homoserine + NAD+ <=> L-Aspartate 4-semialdehyde + NADH + H+ (R01773, EC 1.1.1.3). Catalysed by homoserine dehydrogenase: SporoP32a_09655.
- L-Aspartate 4-semialdehyde <=> L-Homoserine. L-Homoserine + NADP+ <=> L-Aspartate 4-semialdehyde + NADPH + H+ (R01775, EC 1.1.1.3). Catalysed by homoserine dehydrogenase: SporoP32a_09655.
- L-Homoserine <=> O-Phospho-L-homoserine. ATP + L-Homoserine <=> ADP + O-Phospho-L-homoserine (R01771, EC 2.7.1.39). Catalysed by homoserine kinase: SporoP32a_09665.
- Chorismate <=> Prephenate (R01715, EC 5.4.99.5). Catalysed by chorismate mutase: SporoP32a_02015.
- Phenylpyruvate <=> L-Phenylalanine. L-Phenylalanine + 2-Oxoglutarate <=> Phenylpyruvate + L-Glutamate (R00694, EC 2.6.1.1, 2.6.1.9). Catalysed by aspartate aminotransferase: SporoP32a_15905; histidinol-phosphate aminotransferase: SporoP32a_03565, SporoP32a_15795.
- Glucosyl-4,4'-diaponeurosporenoate <=> Staphyloxanthin (R07656, EC 2.3.1.-). Catalysed by glycosyl-4,4'-diaponeurosporenoate acyltransferase: SporoP32a_09240.
- Acetyl-CoA <=> Malonyl-CoA. ATP + Acetyl-CoA + HCO3- <=> ADP + Orthophosphate + Malonyl-CoA (R00742, EC 6.4.1.2). Catalysed by acetyl-CoA carboxylase biotin carboxyl carrier protein: SporoP32a_02430.
- Acetaldehyde <=> Acetate. Acetaldehyde + NAD+ + H2O <=> Acetate + NADH + H+ (R00710, EC 1.2.1.3). Catalysed by aldehyde dehydrogenase (NAD+): SporoP32a_00965, SporoP32a_14050.
- Acetate <=> Acetyl-CoA. ATP + Acetate + CoA <=> AMP + Diphosphate + Acetyl-CoA (R00235, EC 6.2.1.1). Catalysed by acetyl-CoA synthetase: SporoP32a_02440, SporoP32a_02985.
- Propanoyl-CoA + Acetyl-CoA <=> 2-Methylacetoacetyl-CoA. Propanoyl-CoA + Acetyl-CoA <=> CoA + 2-Methylacetoacetyl-CoA (R00927, EC 2.3.1.16). Catalysed by acetyl-CoA acyltransferase: SporoP32a_04530.
- Acetaldehyde <=> Acetate. Acetaldehyde + NADP+ + H2O <=> Acetate + NADPH + H+ (R00711, EC 1.2.1.-). Catalysed by aldehyde dehydrogenase: SporoP32a_08430.
- Malonyl-CoA <=> Dodecanoyl-[acyl-carrier protein]. Malonyl-CoA + Acetyl-CoA <=> Dodecanoyl-[acyl-carrier protein] (R11671). Catalysed by 3-oxoacyl-[acyl-carrier protein] reductase: SporoP32a_14730.
- L-Aspartate <=> Oxaloacetate. L-Aspartate + 2-Oxoglutarate <=> Oxaloacetate + L-Glutamate (R00355, EC 2.6.1.1). Catalysed by aspartate aminotransferase: SporoP32a_15905.
- Oxaloacetate <=> Phosphoenolpyruvate. ATP + Oxaloacetate <=> ADP + Phosphoenolpyruvate + CO2 (R00341, EC 4.1.1.49). Catalysed by phosphoenolpyruvate carboxykinase (ATP): SporoP32a_03995.
- Pyruvate <=> Phosphoenolpyruvate. ATP + Pyruvate <=> ADP + Phosphoenolpyruvate (R00200, EC 2.7.1.40). Catalysed by pyruvate kinase: SporoP32a_02890.
- Pyruvate <=> Acetyl-CoA. Pyruvate + CoA + NAD+ <=> Acetyl-CoA + CO2 + NADH + H+ (R00209, EC 1.2.1.104). Catalysed by pyruvate dehydrogenase E1 component subunit alpha: SporoP32a_14195; pyruvate dehydrogenase E1 component subunit beta: SporoP32a_14200; dihydrolipoyl dehydrogenase: SporoP32a_00500, SporoP32a_14210; pyruvate dehydrogenase E2 component (dihydrolipoyllysine-residue acetyltransferase): SporoP32a_04900, SporoP32a_14205.
- L-Tyrosine <=> 3-(4-Hydroxyphenyl)pyruvate. L-Tyrosine + 2-Oxoglutarate <=> 3-(4-Hydroxyphenyl)pyruvate + L-Glutamate (R00734, EC 2.6.1.1, 2.6.1.9). Catalysed by aspartate aminotransferase: SporoP32a_15905; histidinol-phosphate aminotransferase: SporoP32a_03565, SporoP32a_15795.
- Dimethylallyl diphosphate <=> tRNA containing 6-isopentenyladenosine. Dimethylallyl diphosphate + tRNA adenine <=> Diphosphate + tRNA containing 6-isopentenyladenosine (R01122, EC 2.5.1.75). Catalysed by tRNA dimethylallyltransferase: SporoP32a_15290.
- 2-Oxoglutarate <=> Succinyl-CoA. 2-Oxoglutarate + CoA + NAD+ <=> Succinyl-CoA + CO2 + NADH + H+ (R08549, EC 1.2.1.105). Catalysed by 2-oxoglutarate dehydrogenase E1 component: SporoP32a_01080; dihydrolipoyl dehydrogenase: SporoP32a_00500, SporoP32a_14210.
- L-Glutamate <=> L-Glutamyl 5-phosphate. ATP + L-Glutamate <=> ADP + L-Glutamyl 5-phosphate (R00239, EC 2.7.2.11). Catalysed by glutamate 5-kinase: SporoP32a_16155.
- L-Glutamate <=> N-Acetyl-L-glutamate. Acetyl-CoA + L-Glutamate <=> CoA + N-Acetyl-L-glutamate (R00259, EC 2.3.1.1). Catalysed by glutamate N-acetyltransferase / amino-acid N-acetyltransferase: SporoP32a_03835.
- N-Acetyl-L-glutamate <=> N-Acetyl-L-glutamate 5-phosphate. ATP + N-Acetyl-L-glutamate <=> ADP + N-Acetyl-L-glutamate 5-phosphate (R02649, EC 2.7.2.8). Catalysed by acetylglutamate kinase: SporoP32a_03830.
- L-Glutamate + L-Aspartate 4-semialdehyde <=> 2-Oxoglutarate + L-2,4-Diaminobutanoate (R06977, EC 2.6.1.76). Catalysed by diaminobutyrate-2-oxoglutarate transaminase: SporoP32a_10820.
- Heme <=> Heme O. Heme + H2O + trans,trans-Farnesyl diphosphate <=> Heme O + Diphosphate (R07411, EC 2.5.1.141). Catalysed by heme o synthase: SporoP32a_03745, SporoP32a_14285.
- Heme O <=> Heme A. Heme O + H2O + 2 Acceptor <=> Heme A + 2 Reduced acceptor (R07412, EC 1.17.99.9). Catalysed by heme a synthase: SporoP32a_14280.
- 3-Phospho-D-glycerate <=> 3-Phospho-D-glyceroyl phosphate. ATP + 3-Phospho-D-glycerate <=> ADP + 3-Phospho-D-glyceroyl phosphate (R01512, EC 2.7.2.3). Catalysed by phosphoglycerate kinase: pgk (SporoP32a_05195).
- 3-Phospho-D-glycerate <=> 3-Phosphonooxypyruvate. 3-Phospho-D-glycerate + NAD+ <=> 3-Phosphonooxypyruvate + NADH + H+ (R01513, EC 1.1.1.95). Catalysed by D-3-phosphoglycerate dehydrogenase / 2-oxoglutarate reductase: SporoP32a_11195.
- O-Phospho-L-serine <=> 3-Phosphonooxypyruvate. O-Phospho-L-serine + 2-Oxoglutarate <=> 3-Phosphonooxypyruvate + L-Glutamate (R04173, EC 2.6.1.52). Catalysed by phosphoserine aminotransferase: SporoP32a_15370.
- L-Cystathionine <=> L-Homocysteine. L-Cystathionine + H2O <=> L-Homocysteine + Ammonia + Pyruvate (R01286, EC 4.4.1.13). Catalysed by cysteine-S-conjugate beta-lyase: SporoP32a_07875, SporoP32a_11095.
- 2-Oxo-5-methylthiopentanoic acid <=> Homomethionine. 2-Oxo-5-methylthiopentanoic acid + L-Amino acid <=> Homomethionine + 2-Oxo acid (R08622, EC 2.6.1.-). Catalysed by branched-chain amino acid aminotransferase: SporoP32a_15465, SporoP32a_16165.
- 2-Phospho-D-glycerate <=> Phosphoenolpyruvate. 2-Phospho-D-glycerate <=> Phosphoenolpyruvate + H2O (R00658, EC 4.2.1.11). Catalysed by enolase 1/2/3: eno (SporoP32a_05180).
- 2-Phospho-D-glycerate <=> 3-Phospho-D-glycerate (R01518, EC 5.4.2.11, 5.4.2.12). Catalysed by 2,3-bisphosphoglycerate-independent phosphoglycerate mutase: SporoP32a_05185; 2,3-bisphosphoglycerate-dependent phosphoglycerate mutase: SporoP32a_06665.
- Ammonia <=> L-Glutamine. L-Glutamine + H2O <=> L-Glutamate + Ammonia (R00256, EC 3.5.1.2, 6.3.5.5). Catalysed by carbamoyl-phosphate synthase large subunit: SporoP32a_14605; carbamoyl-phosphate synthase small subunit: SporoP32a_14600; phosphoribosylformylglycinamidine synthase subunit PurQ / glutaminase: SporoP32a_06435.
- L-Proline <=> (S)-1-Pyrroline-5-carboxylate. L-Proline + NAD+ <=> (S)-1-Pyrroline-5-carboxylate + NADH + H+ (R01248, EC 1.5.1.2). Catalysed by pyrroline-5-carboxylate reductase: SporoP32a_00570.
- L-Proline <=> (S)-1-Pyrroline-5-carboxylate. L-Proline + NADP+ <=> (S)-1-Pyrroline-5-carboxylate + NADPH + H+ (R01251, EC 1.5.1.2). Catalysed by pyrroline-5-carboxylate reductase: SporoP32a_00570.
- L-Proline <=> (S)-1-Pyrroline-5-carboxylate. L-Proline + Quinone <=> (S)-1-Pyrroline-5-carboxylate + Hydroquinone (R01253, EC 1.5.5.2). Catalysed by proline dehydrogenase: SporoP32a_01790.
- ATP + Glycerol <=> ADP + sn-Glycerol 3-phosphate (R00847, EC 2.7.1.30). Catalysed by glycerol kinase: glpK (SporoP32a_07235), glpK (SporoP32a_12250).
- Links D-Glyceraldehyde and D-Glycerate. D-Glyceraldehyde + NAD+ + H2O <=> D-Glycerate + NADH + H+ (R01752, EC 1.2.1.3). Catalysed by aldehyde dehydrogenase (NAD+): SporoP32a_00965, SporoP32a_14050.
- 1,2-Diacyl-sn-glycerol <=> Phosphatidate. ATP + 1,2-Diacyl-sn-glycerol <=> ADP + Phosphatidate (R02240, EC 2.7.1.107). Catalysed by diacylglycerol kinase (ATP): SporoP32a_06345, SporoP32a_09395.
- L-Ornithine <=> L-Glutamate 5-semialdehyde. L-Ornithine + 2-Oxoglutarate <=> L-Glutamate 5-semialdehyde + L-Glutamate (R00667, EC 2.6.1.13). Catalysed by ornithine--oxo-acid transaminase: rocD (SporoP32a_04235).
- L-Glutamate 5-semialdehyde <=> L-Glutamyl 5-phosphate. L-Glutamate 5-semialdehyde + Orthophosphate + NADP+ <=> L-Glutamyl 5-phosphate + NADPH + H+ (R03313, EC 1.2.1.41). Catalysed by glutamate-5-semialdehyde dehydrogenase: proA (SporoP32a_16160).
- N-Acetyl-L-glutamate 5-semialdehyde <=> N-Acetyl-L-glutamate 5-phosphate. N-Acetyl-L-glutamate 5-semialdehyde + Orthophosphate + NADP+ <=> N-Acetyl-L-glutamate 5-phosphate + NADPH + H+ (R03443, EC 1.2.1.38). Catalysed by N-acetyl-gamma-glutamyl-phosphate reductase: SporoP32a_03840.
- S-Adenosylmethioninamine + Putrescine <=> Spermidine. S-Adenosylmethioninamine + Putrescine <=> 5'-Methylthioadenosine + Spermidine (R01920, EC 2.5.1.16). Catalysed by spermidine synthase: SporoP32a_06075.
- sn-Glycerol 3-phosphate <=> Glycerone phosphate. sn-Glycerol 3-phosphate + NAD+ <=> Glycerone phosphate + NADH + H+ (R00842, EC 1.1.1.94). Catalysed by glycerol-3-phosphate dehydrogenase (NAD(P)+): gpsA (SporoP32a_15720).
- sn-Glycerol 3-phosphate <=> Glycerone phosphate. sn-Glycerol 3-phosphate + NADP+ <=> Glycerone phosphate + NADPH + H+ (R00844, EC 1.1.1.94). Catalysed by glycerol-3-phosphate dehydrogenase (NAD(P)+): gpsA.
- 2-Polyprenyl-6-methoxy-1,4-benzoquinone <=> 2-Polyprenyl-3-methyl-6-methoxy-1,4-benzoquinone. 2-Polyprenyl-6-methoxy-1,4-benzoquinone + S-Adenosyl-L-methionine <=> 2-Polyprenyl-3-methyl-6-methoxy-1,4-benzoquinone + S-Adenosyl-L-homocysteine (R08774). Catalysed by demethylmenaquinone methyltransferase / 2-methoxy-6-polyprenyl-1,4-benzoquinol methylase: SporoP32a_15760.
- D-Fructose 6-phosphate <=> D-Fructose 1,6-bisphosphate. ATP + D-Fructose 6-phosphate <=> ADP + D-Fructose 1,6-bisphosphate (R00756, EC 2.7.1.11). Catalysed by 6-phosphofructokinase 1: SporoP32a_02895.
- D-Fructose 1,6-bisphosphate <=> Glycerone phosphate + D-Glyceraldehyde 3-phosphate (R01068, EC 4.1.2.13). Catalysed by fructose-bisphosphate aldolase, class II: SporoP32a_12070.
- D-Glyceraldehyde 3-phosphate <=> Glycerone phosphate (R01015, EC 5.3.1.1). Catalysed by triosephosphate isomerase (TIM): tpiA (SporoP32a_05190).
- D-Glyceraldehyde 3-phosphate <=> 3-Phospho-D-glyceroyl phosphate. D-Glyceraldehyde 3-phosphate + Orthophosphate + NAD+ <=> 3-Phospho-D-glyceroyl phosphate + NADH + H+ (R01061, EC 1.2.1.12, 1.2.1.59). Catalysed by glyceraldehyde 3-phosphate dehydrogenase (phosphorylating): SporoP32a_05200; glyceraldehyde-3-phosphate dehydrogenase (NAD(P)+) (phosphorylating): SporoP32a_02820.
- D-Glyceraldehyde 3-phosphate <=> 3-Phospho-D-glyceroyl phosphate. D-Glyceraldehyde 3-phosphate + Orthophosphate + NADP+ <=> 3-Phospho-D-glyceroyl phosphate + NADPH + H+ (R01063, EC 1.2.1.59). Catalysed by glyceraldehyde-3-phosphate dehydrogenase (NAD(P)+) (phosphorylating): SporoP32a_02820.
- D-Glyceraldehyde 3-phosphate + D-Fructose 6-phosphate <=> D-Erythrose 4-phosphate + D-Xylulose 5-phosphate. D-Fructose 6-phosphate + D-Glyceraldehyde 3-phosphate <=> D-Erythrose 4-phosphate + D-Xylulose 5-phosphate (R01067, EC 2.2.1.1). Catalysed by transketolase: SporoP32a_15325.
- D-Glyceraldehyde 3-phosphate + Sedoheptulose 7-phosphate <=> D-Xylulose 5-phosphate + D-Ribose 5-phosphate. Sedoheptulose 7-phosphate + D-Glyceraldehyde 3-phosphate <=> D-Ribose 5-phosphate + D-Xylulose 5-phosphate (R01641, EC 2.2.1.1). Catalysed by transketolase: SporoP32a_15325.
- D-Ribose 5-phosphate <=> D-Ribulose 5-phosphate (R01056, EC 5.3.1.6). Catalysed by ribose 5-phosphate isomerase A: SporoP32a_11155; ribose 5-phosphate isomerase B: SporoP32a_12145.
- D-Fructose 6-phosphate <=> D-Fructose 1,6-bisphosphate. D-Fructose 1,6-bisphosphate + H2O <=> D-Fructose 6-phosphate + Orthophosphate (R00762, EC 3.1.3.11). Catalysed by fructose-1,6-bisphosphatase II: glpX (SporoP32a_12085).
- 2-Oxoadipate <=> Glutaryl-CoA. 2-Oxoadipate + CoA + NAD+ <=> Glutaryl-CoA + CO2 + NADH + H+ (R01933, EC 1.2.1.-). Catalysed by dihydrolipoyl dehydrogenase: SporoP32a_00500, SporoP32a_14210.
- S-Adenosyl-L-methionine <=> S-Adenosylmethioninamine. S-Adenosyl-L-methionine + H+ <=> S-Adenosylmethioninamine + CO2 (R00178, EC 4.1.1.50). Catalysed by S-adenosylmethionine decarboxylase: SporoP32a_06065.
- L-Arginine <=> Urea + L-Ornithine. L-Arginine + H2O <=> L-Ornithine + Urea (R00551, EC 3.5.3.1). Catalysed by arginase: SporoP32a_07955.
- L-Arginine <=> Agmatine. L-Arginine <=> Agmatine + CO2 (R00566, EC 4.1.1.19). Catalysed by arginine decarboxylase: SporoP32a_06070.
- Agmatine <=> Putrescine. Agmatine + H2O <=> Putrescine + Urea (R01157, EC 3.5.3.11). Catalysed by agmatinase: SporoP32a_06080.
- N1-[(S)-3-amino-3-carboxypropyl]agmatine <=> N1-(3-Aminopropyl)agmatine. N1-[(S)-3-amino-3-carboxypropyl]agmatine <=> N1-(3-Aminopropyl)agmatine + CO2 (R13284, EC 4.1.1.127). Catalysed by carboxyaminopropylagmatine decarboxylase: SporoP32a_06090.
- Propanoyl-CoA <=> (S)-Methylmalonyl-CoA. ATP + Propanoyl-CoA + HCO3- <=> ADP + Orthophosphate + (S)-Methylmalonyl-CoA (R01859, EC 6.4.1.3). Catalysed by propionyl-CoA carboxylase beta subunit: SporoP32a_00545.
- Prephenate <=> 3-(4-Hydroxyphenyl)pyruvate. Prephenate + NAD+ <=> 3-(4-Hydroxyphenyl)pyruvate + CO2 + NADH + H+ (R01728, EC 1.3.1.12). Catalysed by prephenate dehydrogenase: SporoP32a_15800.
- 6-Phospho-D-gluconate <=> D-Ribulose 5-phosphate. 6-Phospho-D-gluconate + NADP+ <=> D-Ribulose 5-phosphate + CO2 + NADPH + H+ (R01528, EC 1.1.1.44). Catalysed by 6-phosphogluconate dehydrogenase: SporoP32a_11135.
- 6-Phospho-D-gluconate <=> D-Ribulose 5-phosphate. 6-Phospho-D-gluconate + NAD+ <=> D-Ribulose 5-phosphate + CO2 + NADH + H+ (R10221, EC 1.1.1.343). Catalysed by 6-phosphogluconate dehydrogenase: SporoP32a_11135.
- O-Succinyl-L-homoserine <=> Succinate + L-Cystathionine. O-Succinyl-L-homoserine + L-Cysteine <=> L-Cystathionine + Succinate (R03260, EC 2.5.1.48). Catalysed by cystathionine gamma-synthase: SporoP32a_06555.
- Succinate <=> Succinyl-CoA. ATP + Succinate + CoA <=> ADP + Orthophosphate + Succinyl-CoA (R00405, EC 6.2.1.5). Catalysed by succinyl-CoA synthetase alpha subunit: SporoP32a_14820; succinyl-CoA synthetase beta subunit: sucC (SporoP32a_14815).
- Succinate <=> Fumarate. Quinone + Succinate <=> Hydroquinone + Fumarate (R02164, EC 1.3.5.1). Catalysed by succinate dehydrogenase flavoprotein subunit: sdhA (SporoP32a_02500); succinate dehydrogenase iron-sulfur subunit: sdhB (SporoP32a_02495); succinate dehydrogenase cytochrome b subunit: SporoP32a_02505.
- Aminofructose 6-phosphate <=> Iminoerythrose 4-phosphate. Aminofructose 6-phosphate + D-Ribose 5-phosphate <=> Iminoerythrose 4-phosphate + Sedoheptulose 7-phosphate (R06590, EC 2.2.1.1). Catalysed by transketolase: SporoP32a_15325.
- 4,4'-Diaponeurosporene <=> 4,4'-Diaponeurosporenic acid. 4,4'-Diaponeurosporene + 3 Reduced acceptor + 3 Oxygen <=> 4,4'-Diaponeurosporenic acid + 3 Acceptor + 4 H2O (R07654). Catalysed by diapolycopene oxygenase: SporoP32a_09250.
- 4,4'-Diapolycopene <=> 4,4'-Diapolycopenedial. 4,4'-Diapolycopene + 4 Reduced acceptor + 4 Oxygen <=> 4,4'-Diapolycopenedial + 4 Acceptor + 6 H2O (R09671, EC 1.14.99.44). Catalysed by diapolycopene oxygenase: SporoP32a_09250.
- IMP <=> 1-(5'-Phosphoribosyl)-5-formamido-4-imidazolecarboxamide. IMP + H2O <=> 1-(5'-Phosphoribosyl)-5-formamido-4-imidazolecarboxamide (R01127, EC 3.5.4.10). Catalysed by phosphoribosylaminoimidazolecarboxamide formyltransferase / IMP cyclohydrolase: purH (SporoP32a_06410).
- Sulfate <=> Adenylyl sulfate. ATP + Sulfate <=> Diphosphate + Adenylyl sulfate (R00529, EC 2.7.7.4). Catalysed by sulfate adenylyltransferase: sat (SporoP32a_05935).
- Ethanol <=> Acetaldehyde. Ethanol + NAD+ <=> Acetaldehyde + NADH + H+ (R00754, EC 1.1.1.1). Catalysed by S-(hydroxymethyl)glutathione dehydrogenase / alcohol dehydrogenase: SporoP32a_04725, SporoP32a_09365; alcohol dehydrogenase, propanol-preferring: SporoP32a_00725, SporoP32a_01370.
- L-Leucine <=> 4-Methyl-2-oxopentanoate. L-Leucine + 2-Oxoglutarate <=> 4-Methyl-2-oxopentanoate + L-Glutamate (R01090, EC 2.6.1.42). Catalysed by branched-chain amino acid aminotransferase: SporoP32a_15465, SporoP32a_16165.
- Butanoyl-CoA <=> Crotonoyl-CoA. Butanoyl-CoA + FAD <=> FADH2 + Crotonoyl-CoA (R01175, EC 1.3.8.1). Catalysed by butyryl-CoA dehydrogenase: SporoP32a_12035.
- N-Acetylornithine <=> N-Acetyl-L-glutamate 5-semialdehyde. N-Acetylornithine + 2-Oxoglutarate <=> N-Acetyl-L-glutamate 5-semialdehyde + L-Glutamate (R02283, EC 2.6.1.11). Catalysed by acetylornithine/N-succinyldiaminopimelate aminotransferase: SporoP32a_03825.
- (S)-3-Hydroxybutanoyl-CoA <=> Crotonoyl-CoA. (S)-3-Hydroxybutanoyl-CoA <=> Crotonoyl-CoA + H2O (R03026, EC 4.2.1.150). Catalysed by short-chain-enoyl-CoA hydratase: SporoP32a_02420.
- (S)-2-Methylbutanoyl-CoA <=> 2-Methylbut-2-enoyl-CoA. (S)-2-Methylbutanoyl-CoA + Acceptor <=> 2-Methylbut-2-enoyl-CoA + Reduced acceptor (R03172, EC 1.3.8.1). Catalysed by butyryl-CoA dehydrogenase: SporoP32a_12035.
- 5'-Phosphoribosylglycinamide <=> 5'-Phosphoribosyl-N-formylglycinamide. 10-Formyltetrahydrofolate + 5'-Phosphoribosylglycinamide <=> Tetrahydrofolate + 5'-Phosphoribosyl-N-formylglycinamide (R04325, EC 2.1.2.2). Catalysed by phosphoribosylglycinamide formyltransferase 1: SporoP32a_06415.
- 5'-Phosphoribosyl-N-formylglycinamide <=> 2-(Formamido)-N1-(5'-phosphoribosyl)acetamidine. ATP + 5'-Phosphoribosyl-N-formylglycinamide + L-Glutamine + H2O <=> ADP + Orthophosphate + 2-(Formamido)-N1-(5'-phosphoribosyl)acetamidine + L-Glutamate (R04463, EC 6.3.5.3). Catalysed by phosphoribosylformylglycinamidine synthase subunit PurQ / glutaminase: SporoP32a_06435.
- 1-(5'-Phosphoribosyl)-5-amino-4-imidazolecarboxamide <=> 1-(5'-Phosphoribosyl)-5-formamido-4-imidazolecarboxamide. 10-Formyltetrahydrofolate + 1-(5'-Phosphoribosyl)-5-amino-4-imidazolecarboxamide <=> Tetrahydrofolate + 1-(5'-Phosphoribosyl)-5-formamido-4-imidazolecarboxamide (R04560, EC 2.1.2.3). Catalysed by phosphoribosylaminoimidazolecarboxamide formyltransferase / IMP cyclohydrolase: purH.
- 2-Octaprenyl-6-methoxy-1,4-benzoquinone <=> 2-Octaprenyl-3-methyl-6-methoxy-1,4-benzoquinone. 2-Octaprenyl-6-methoxy-1,4-benzoquinone + S-Adenosyl-L-methionine <=> 2-Octaprenyl-3-methyl-6-methoxy-1,4-benzoquinone + S-Adenosyl-L-homocysteine (R04990). Catalysed by demethylmenaquinone methyltransferase / 2-methoxy-6-polyprenyl-1,4-benzoquinol methylase: SporoP32a_15760.
- D-Fructose <=> D-Fructose 6-phosphate. ATP + D-Fructose <=> ADP + D-Fructose 6-phosphate (R00760, EC 2.7.1.4). Catalysed by fructokinase: SporoP32a_12850.
- (S)-3-Methyl-2-oxopentanoic acid + Enzyme N6-(lipoyl)lysine <=> [Dihydrolipoyllysine-residue (2-methylpropanoyl)transferase] S-(2-methylbutanoyl)dihydrolipoyllysine + CO2 (R04225, EC 1.2.4.4). Catalysed by 2-oxoisovalerate dehydrogenase E1 component subunit alpha: SporoP32a_00505; 2-oxoisovalerate dehydrogenase E1 component subunit beta: SporoP32a_00510.
- Enzyme N6-(dihydrolipoyl)lysine + NAD+ <=> Enzyme N6-(lipoyl)lysine + NADH + H+ (R07618, EC 1.8.1.4). Catalysed by dihydrolipoyl dehydrogenase: SporoP32a_00500, SporoP32a_14210.

[Other genes on the map]
- SporoP32a_14720: phosphate acyltransferase [K03621; EC 2.3.1.274]

[Modules complete in this genome]
- Valine/isoleucine biosynthesis, pyruvate => valine / 2-oxobutanoate => isoleucine (M00019)
- Cysteine biosynthesis, serine => cysteine (M00021)
- Riboflavin biosynthesis, plants and bacteria, GTP => riboflavin/FMN/FAD (M00125)
- Glyoxylate cycle (M00012)
- Menaquinone biosynthesis, chorismate (+ polyprenyl-PP) => menaquinol (M00116)
- Pantothenate biosynthesis, valine/L-aspartate => pantothenate (M00119)
- C5 isoprenoid biosynthesis, non-mevalonate pathway (M00096)
- Leucine biosynthesis, 2-oxoisovalerate => 2-oxoisocaproate (M00432)

[Related pathways]
- Glycolysis / Gluconeogenesis; Citrate cycle (TCA cycle); Pentose phosphate pathway; Ascorbate and aldarate metabolism; Steroid biosynthesis; Ubiquinone and other terpenoid-quinone biosynthesis; Arginine biosynthesis; Purine metabolism; Alanine, aspartate and glutamate metabolism; Glycine, serine and threonine metabolism; Monobactam biosynthesis; Cysteine and methionine metabolism; Valine, leucine and isoleucine degradation; Valine, leucine and isoleucine biosynthesis; Lysine biosynthesis; Carbapenem biosynthesis; Histidine metabolism; Tryptophan metabolism; Phenylalanine, tyrosine and tryptophan biosynthesis; Novobiocin biosynthesis; Starch and sucrose metabolism; Glycerophospholipid metabolism; alpha-Linolenic acid metabolism; Glyoxylate and dicarboxylate metabolism; Butanoate metabolism; Riboflavin metabolism; Pantothenate and CoA biosynthesis; Porphyrin metabolism; Terpenoid backbone biosynthesis; Carotenoid biosynthesis; Sesquiterpenoid and triterpenoid biosynthesis; Biosynthesis of various plant secondary metabolites
